One carbon pool by folate in Ruminococcus bromii
Subsystem of . (ModelSEED/MicrobiomeNotebooks), a genome-scale metabolic model of Ruminococcus bromii. It holds 10 reactions and 6 genes.
The model file names no subsystems; reactions are grouped by the subsystem or pathway that their identifiers have in BiGG, VMH, KEGG or MetaCyc, so a group may be only a fragment of its pathway.

1. 5-methyltetrahydrofolate:NADP+ oxidoreductase (rxn00910_c0), EC 1.5.1.20
   NADP + 5-Methyltetrahydrofolate <-> NADPH + H+ + 5-10-Methylenetetrahydrofolate  (cytosol)
   Genes: GDHELL_05815

2. 5,10-methylenetetrahydrofolate:NADP+ oxidoreductase (rxn00907_c0), EC 1.5.1.5
   NADP + 5-10-Methylenetetrahydrofolate <-> NADPH + 5-10-Methenyltetrahydrofolate  (cytosol)
   Genes: GDHELL_00045

3. 5,10-Methenyltetrahydrofolate 5-hydrolase(decyclizing) (rxn01211_c0), EC 3.5.4.9
   H2O + 5-10-Methenyltetrahydrofolate <-> H+ + 10-Formyltetrahydrofolate  (cytosol)
   Genes: GDHELL_00045

4. rxn03005 (rxn03005_c0), EC 2.1.2.2
   2 H+ + Tetrahydrofolate + N-Formyl-GAR <-> H2O + 5-10-Methenyltetrahydrofolate + GAR  (cytosol)
   Genes: GDHELL_01390

5. S-Aminomethyldihydrolipoylprotein:(6S)-tetrahydrofolate aminomethyltransferase (ammonia-forming) (rxn01652_c0), EC 2.1.2.10
   H2O + 5-10-Methenyltetrahydrofolate <-> H+ + 5-Formyltetrahydrofolate  (cytosol)
   Genes: GDHELL_05570

6. 5-Formyltetrahydrofolate cyclo-ligase (ADP-forming) (rxn01653_c0), EC 6.3.3.2
   ATP + 5-Formyltetrahydrofolate -> ADP + Phosphate + 5-10-Methenyltetrahydrofolate  (cytosol)
   Genes: GDHELL_04765

7. 5-methyltetrahydrofolate:NAD+ oxidoreductase (rxn04954_c0), EC 1.5.1.20
   NAD + 5-Methyltetrahydrofolate <-> NADH + H+ + 5-10-Methylenetetrahydrofolate  (cytosol)
   Genes: GDHELL_05815

8. Dihydrofolate:NADP+ oxidoreductase (rxn01602_c0), EC 1.5.1.3
   Folate + NADPH + H+ -> NADP + Dihydrofolate  (cytosol)

9. 5,6,7,8-Tetrahydrofolate:NADP+ oxidoreductase (rxn00686_c0), EC 1.5.1.3
   NADPH + H+ + Dihydrofolate -> NADP + Tetrahydrofolate  (cytosol)

10. Formate:tetrahydrofolate ligase (ADP-forming) (rxn00690_c0), EC 6.3.4.3
   ATP + Formate + Tetrahydrofolate -> ADP + Phosphate + 10-Formyltetrahydrofolate  (cytosol)
   Genes: GDHELL_01830